Lactobacillus salivarius strain L21 (Tjmoutinho/Lactobacillus): Valine, leucine and isoleucine degradation
Organism: Ligilactobacillus salivarius
6 reactions and 2 genes.
The model file names no subsystems; reactions are grouped by the subsystem or pathway that their identifiers have in BiGG, VMH, KEGG or MetaCyc, so a group may be only a fragment of its pathway.

1. (2S,3S)-3-hydroxy-2-methylbutanoyl-CoA:NAD+ oxidoreductase, EC 1.1.1.178, 1.1.1.35
   NAD + 2-methyl-3-hydroxy-butyryl-CoA ⇌ NADH + H+ + 2-Methylacetoacetyl-CoA  (cytosol)
   Genes: 1624__SBML_DOT3SBML_DOT__peg_._1768 or 1624__SBML_DOT3SBML_DOT__peg_._1768

2. L-Isoleucine:2-oxoglutarate aminotransferase, EC 2.6.1.42
   2-Oxoglutarate + L-Isoleucine ⇌ L-Glutamate + 3MOP  (cytosol)
   Genes: 1624__SBML_DOT3SBML_DOT__peg_._1263

3. L-Valine:2-oxoglutarate aminotransferase, EC 2.6.1.42, 2.6.1.6
   2-Oxoglutarate + L-Valine ⇌ L-Glutamate + 3-Methyl-2-oxobutanoate  (cytosol)
   Genes: 1624__SBML_DOT3SBML_DOT__peg_._1263

4. L-Leucine:2-oxoglutarate aminotransferase, EC 2.6.1.42, 2.6.1.6, 2.6.1.67
   2-Oxoglutarate + L-Leucine ⇌ L-Glutamate + 4MOP  (cytosol)
   Genes: 1624__SBML_DOT3SBML_DOT__peg_._1263

5. acetyl-CoA:propanoyl-CoA 2-C-acetyltransferase, EC 2.3.1.16, 2.3.1.9
   Acetyl-CoA + Propionyl-CoA → CoA + 2-Methylacetoacetyl-CoA  (cytosol)

6. (2S,3S)-3-Hydroxy-2-methylbutanoyl-CoA hydro-liase, EC 4.2.1.17
   2-methyl-3-hydroxy-butyryl-CoA → H2O + Tiglyl-CoA  (cytosol)